One subsystem of EMBL GEMs Borreliella bissettii DN127, a genome-scale metabolic model of Borreliella bissettii DN127: 31 reactions and 18 genes.
The model file names no subsystems; reactions are grouped by the subsystem or pathway that their identifiers have in BiGG, VMH, KEGG or MetaCyc, so a group may be only a fragment of its pathway.

1. N-acetylmuramate 6-phosphate hydrolase, EC 4.2.1.126
   N-acetylmuramate 6-phosphate + H2O => N-Acetyl-D-glucosamine 6-phosphate + D-Lactate  (cytosol)

2. N-acetylglucosamine-6-phosphate deacetylase, EC 3.5.1.25
   N-Acetyl-D-glucosamine 6-phosphate + H2O => Acetate + D-Glucosamine 6-phosphate  (cytosol)
   Genes: WP_014023406.1

3. Glucosamine-6-phosphate deaminase, EC 3.5.99.6
   D-Glucosamine 6-phosphate + H2O => D-Fructose 6-phosphate + Ammonium  (cytosol)
   Genes: WP_014023407.1

4. Mannose-6-phosphate isomerase, EC 5.3.1.8
   D-Mannose 6-phosphate <=> D-Fructose 6-phosphate  (cytosol)
   Genes: WP_014023642.1

5. N-acetylmannosamine 6-phosphate epimerase, EC 5.1.3.9
   N-Acetyl-D-mannosamine 6-phosphate <=> N-Acetyl-D-glucosamine 6-phosphate  (cytosol)
   Genes: WP_044054971.1

6. L-fucose isomerase, EC 5.3.1.3
   D Arabinose <=> D-Ribulose  (cytosol)
   Genes: WP_014024004.1

7. Arginine deiminase, EC 3.5.3.6
   L-Arginine + H2O => L-Citrulline + Ammonium  (cytosol)
   Genes: WP_014024048.1

8. 3,5-cyclic-nucleotide phosphodiesterase
   H2O + Cyclic diguanosine monophosphate => H+ + 5-Phosphoguanylyl(3->5)guanosine  (cytosol)
   Genes: WP_014023613.1 or WP_014023970.1

9. Diacetylchitobiose-6-phosphate hydrolase
   Diacetylchitobiose-6-phosphate + H2O => N-Acetyl-D-glucosamine + N-Acetyl-D-glucosamine 6-phosphate  (cytosol)

10. Fructose-1-phosphate kinase, EC 2.7.1.56
   ATP + D-Fructose 1-phosphate => ADP + D-Fructose 1,6-bisphosphate + H+  (cytosol)
   Genes: WP_014023845.1

11. Glycerol kinase, EC 2.7.1.30
   ATP + Glycerol => ADP + Glycerol 3-phosphate + H+  (cytosol)
   Genes: WP_014023490.1

12. Glycerol-3-phosphate dehydrogenase (NADP), EC 1.1.1.94
   Glycerol 3-phosphate + Nicotinamide adenine dinucleotide phosphate <=> Dihydroxyacetone phosphate + H+ + Nicotinamide adenine dinucleotide phosphate - reduced  (cytosol)
   Genes: WP_014023607.1

13. Phosphoglycolate phosphatase, EC 3.1.3.18
   2-Phosphoglycolate + H2O => Glycolate + Phosphate  (cytosol)
   Genes: WP_014023733.1 or WP_014023890.1

14. Glycolate oxidase
   Glycolate + Menaquinone 8 => Glyoxylate + Menaquinol 8  (cytosol)

15. Phosphomannomutase, EC 5.4.2.8
   D-Mannose 1-phosphate <=> D-Mannose 6-phosphate  (cytosol)
   Genes: WP_014024041.1 or WP_094248967.1

16. Phosphate acetyltransferase, EC 2.3.1.8
   Phosphate + Propanoyl-CoA => Coenzyme A + Propanoyl phosphate  (cytosol)
   Genes: WP_014023805.1

17. Propionate kinase, EC 2.7.2.15
   ADP + Propanoyl phosphate <=> ATP + Propionate (n-C3:0)  (cytosol)
   Genes: WP_014023837.1

18. UDPglucose--hexose-1-phosphate uridylyltransferase, EC 2.7.7.12
   Alpha-D-Galactose 1-phosphate + UDPglucose <=> D-Glucose 1-phosphate + UDPgalactose  (cytosol)

19. Maltodextrin phosphorylase (maltohexaose), EC 2.4.1.1
   Maltohexaose + Phosphate <=> D-Glucose 1-phosphate + Maltopentaose  (cytosol)

20. Maltodextrin phosphorylase (maltoheptaose), EC 2.4.1.1
   Maltoheptaose + Phosphate <=> D-Glucose 1-phosphate + Maltohexaose  (cytosol)

21. Amylomaltase (maltohexaose), EC 2.4.1.25
   Maltose + Maltohexaose => D-Glucose + Maltoheptaose  (cytosol)
   Genes: WP_014023420.1

22. Xylose isomerase, EC 5.3.1.5
   D-Glucose <=> D-Fructose  (cytosol)

23. Hexokinase (D-fructose:ATP), EC 2.7.1.4
   ATP + D-Fructose => ADP + D-Fructose 6-phosphate + H+  (cytosol)

24. Maltooligosyltrehalose synthase (maltoheptaose)
   Maltoheptaose => Maltopentaosyltrehalose  (cytosol)

25. Maltooligosyltrehalose trehalohydrolase (maltopentaosyltrehalose)
   H2O + Maltopentaosyltrehalose => Maltopentaose + Trehalose  (cytosol)

26. Amylomaltase (maltopentaose), EC 2.4.1.25
   Maltose + Maltopentaose => D-Glucose + Maltohexaose  (cytosol)
   Genes: WP_014023420.1

27. Maltooligosyltrehalose synthase (maltopentaose)
   Maltopentaose => Maltotriosyltrehalose  (cytosol)

28. Maltooligosyltrehalose trehalohydrolase (maltotriosyltrehalose)
   H2O + Maltotriosyltrehalose => Maltotriose + Trehalose  (cytosol)

29. Amylomaltase (maltotriose), EC 2.4.1.25
   Maltose + Maltotriose => D-Glucose + Maltotetraose  (cytosol)
   Genes: WP_014023420.1

30. Amylomaltase (maltotetraose), EC 2.4.1.25
   Maltose + Maltotetraose => D-Glucose + Maltopentaose  (cytosol)
   Genes: WP_014023420.1

31. Maltose trehalose isomerase, EC 5.4.99.16
   Trehalose <=> Maltose  (cytosol)

Subsystem: Alternate Carbon Metabolism